One subsystem of Path2Models BMID000000140461, a genome-scale metabolic model of Kangiella koreensis (strain DSM 16069 / KCTC 12182 / SW-125): 22 reactions and 47 genes.
The model assigns no subsystems; reactions are grouped by the KEGG pathway of their KEGG reaction, so a group may be only a fragment of its pathway. Arrows are two-way because the pipeline did not curate directions.

- (6S)-5,6,7,8-tetrahydrofolate + N-formylmethionyl-tRNA(fMet) <=> 10-formyltetrahydrofolate(2-) + Met-tRNA(Met) in the intracellular. 10-Formyltetrahydrofolate:L-methionyl-tRNA N-formyltransferase (EC 2.1.2.9), encoded by Kkor_2619.
- H(+) + diphosphate(3-) + AMP + Met-tRNA(Met) <=> ATP + L-methionine zwitterion + tRNA(Met) in the intracellular. L-Methionine:tRNAMet ligase (AMP-forming) (EC 6.1.1.10), encoded by Kkor_1692 or MetaCyc_GHCO_1730_MONOMER.
- ATP + L-glutamate + tRNA(Glu) <=> diphosphate(3-) + AMP + L-glutamyl-tRNA(Glu) in the intracellular. L-glutamate:tRNA(Glu) ligase (AMP-forming) (EC 6.1.1.17, 6.1.1.24), encoded by Kkor_1475 or MetaCyc_GHCO_1506_MONOMER or MetaCyc_GHCO_357_MONOMER.
- H(+) + diphosphate(3-) + AMP + L-isoleucyl-tRNA(Ile) <=> L-isoleucine zwitterion + ATP + tRNA(Ile) in the intracellular. L-Isoleucine:tRNA(Ile) ligase (AMP-forming) (EC 6.1.1.5), encoded by Kkor_1664 or MetaCyc_GHCO_1702_MONOMER.
- H(+) + diphosphate(3-) + AMP + Asn-tRNA(Asn) <=> L-asparagine zwitterion + ATP + tRNA(Asn) in the intracellular. L-Asparagine:tRNA(Asn) ligase (AMP-forming) (EC 6.1.1.22), encoded by Kkor_1551 or MetaCyc_GHCO_1585_MONOMER.
- H(+) + diphosphate(3-) + AMP + L-histidyl-tRNA(His) <=> L-histidine zwitterion + ATP + tRNA(His) in the intracellular. L-Histidine:tRNA(His) ligase (AMP-forming) (EC 6.1.1.21), encoded by Kkor_1837 or MetaCyc_GHCO_1878_MONOMER.
- H(+) + diphosphate(3-) + AMP + L-phenylalanyl-tRNA(Phe) <=> ATP + tRNA(Phe) + L-phenylalanine in the intracellular. L-Phenylalanine:tRNA(Ala) ligase (AMP-forming) (EC 6.1.1.20), encoded by Kkor_1710 or Kkor_1711 or MetaCyc_GHCO_1751_MONOMER or MetaCyc_GHCO_1750_MONOMER.
- 2 H(+) + diphosphate(3-) + AMP + Arg-tRNA(Arg) <=> ATP + L-argininium(1+) + tRNA(Arg) in the intracellular. L-Arginine:tRNA(Arg) ligase (AMP-forming) (EC 6.1.1.19), encoded by Kkor_1370 or MetaCyc_GHCO_1397_MONOMER.
- H(+) + diphosphate(3-) + AMP + Gln-tRNA(Gln) <=> ATP + L-glutamine zwitterion + tRNA(Gln) in the intracellular. L-Glutamine:tRNA(Gln) ligase (AMP-forming) (EC 6.1.1.18), encoded by Kkor_0486 or MetaCyc_GHCO_498_MONOMER.
- H(+) + ATP + L-cysteine zwitterion + tRNA(Cys) <=> diphosphate(3-) + AMP + L-cysteinyl-tRNA(Cys) in the intracellular. L-Cysteine:tRNA(Cys) ligase (AMP-forming) (EC 6.1.1.16), encoded by Kkor_1965 or MetaCyc_GHCO_2012_MONOMER.
- H(+) + diphosphate(3-) + AMP + glycyl-tRNA(Gly) <=> glycine + ATP + tRNA(Gly) in the intracellular. glycine:tRNA(Gly) ligase (AMP-forming) (EC 6.1.1.14), encoded by Kkor_2538 or Kkor_2539 or MetaCyc_GHCO_2589_MONOMER or MetaCyc_GHCO_2590_MONOMER.
- ATP + L-aspartate(1-) + tRNA(Asp) <=> diphosphate(3-) + AMP + L-aspartyl-tRNA(Asn) in the intracellular. L-Aspartate:tRNA(Asp) ligase (AMP-forming) (EC 6.1.1.12, 6.1.1.23), encoded by Kkor_1866 or MetaCyc_GHCO_1907_MONOMER.
- H(+) + diphosphate(3-) + AMP + L-seryl-tRNA(Ser) <=> ATP + L-serine + tRNA(Ser) in the intracellular. L-Serine:tRNA(Ser) ligase (AMP-forming) (EC 6.1.1.11), encoded by Kkor_1123 or MetaCyc_GHCO_1149_MONOMER.
- H(+) + ATP + L-serine + tRNA(Sec) <=> diphosphate(3-) + AMP + L-seryl-tRNA(Sec) in the intracellular. L-serine:tRNASec ligase (AMP-forming) (EC 6.1.1.11), encoded by Kkor_1123 or MetaCyc_GHCO_1149_MONOMER.
- H(+) + diphosphate(3-) + AMP + L-valyl-tRNA(Val) <=> L-valine zwitterion + ATP + tRNA(Val) in the intracellular. L-Valine:tRNAVal ligase (AMP-forming) (EC 6.1.1.9), encoded by Kkor_1825 or MetaCyc_GHCO_1866_MONOMER.
- H(+) + diphosphate(3-) + AMP + Ala-tRNA(Ala) <=> ATP + L-alanine zwitterion + tRNA(Ala) in the intracellular. L-Alanine:tRNA(Ala) ligase (AMP-forming) (EC 6.1.1.7), encoded by Kkor_1438 or MetaCyc_GHCO_1468_MONOMER.
- H(+) + ATP + L-lysinium(1+) + MNXM95609 <=> diphosphate(3-) + AMP + L-lysyl-tRNA(Lys) in the intracellular. L-Lysine:tRNALys ligase (AMP-forming) (EC 6.1.1.6), encoded by Kkor_0739 or Kkor_2000 or MetaCyc_GHCO_755_MONOMER.
- H(+) + diphosphate(3-) + AMP + Leu-tRNA(Leu) <=> L-leucine zwitterion + ATP + tRNA(Leu) in the intracellular. L-Leucine:tRNA(Leu) ligase (AMP-forming) (EC 6.1.1.4), encoded by Kkor_0323 or MetaCyc_GHCO_325_MONOMER.
- H(+) + diphosphate(3-) + AMP + L-threonyl-tRNA(Thr) <=> L-threonine zwitterion + ATP + tRNA(Thr) in the intracellular. L-Threonine:tRNA(Thr) ligase (AMP-forming) (EC 6.1.1.3), encoded by Kkor_1715 or MetaCyc_GHCO_1755_MONOMER.
- H(+) + diphosphate(3-) + AMP + L-tryptophyl-tRNA(Trp) <=> ATP + tRNA(Trp) + L-tryptophan zwitterion in the intracellular. L-Tryptophan -tRNA(Trp) ligase (AMP-forming) (EC 6.1.1.2), encoded by Kkor_0878 or MetaCyc_GHCO_894_MONOMER.
- H(+) + diphosphate(3-) + AMP + L-tyrosyl-tRNA(Tyr) <=> ATP + L-tyrosine zwitterion + tRNA(Tyr) in the intracellular. L-Tyrosine:tRNA(Tyr) ligase (AMP-forming) (EC 6.1.1.1), encoded by Kkor_0413 or MetaCyc_GHCO_415_MONOMER.
- H(+) + diphosphate(3-) + AMP + L-prolyl-tRNA(Pro) <=> L-proline + ATP + tRNA(Pro) in the intracellular. L-proline:tRNA(Pro) ligase (AMP-forming) (EC 6.1.1.15), encoded by Kkor_1872 or MetaCyc_GHCO_1913_MONOMER.

Genes: Kkor_2619, Kkor_1475, MetaCyc_GHCO_1506_MONOMER, MetaCyc_GHCO_357_MONOMER, Kkor_1664, MetaCyc_GHCO_1702_MONOMER, Kkor_1551, MetaCyc_GHCO_1585_MONOMER, Kkor_1837, MetaCyc_GHCO_1878_MONOMER, Kkor_1710, Kkor_1711, MetaCyc_GHCO_1751_MONOMER, MetaCyc_GHCO_1750_MONOMER, Kkor_1370, MetaCyc_GHCO_1397_MONOMER, Kkor_0486, MetaCyc_GHCO_498_MONOMER, Kkor_1965, MetaCyc_GHCO_2012_MONOMER, Kkor_2538, Kkor_2539, MetaCyc_GHCO_2589_MONOMER, MetaCyc_GHCO_2590_MONOMER, Kkor_1866, MetaCyc_GHCO_1907_MONOMER, Kkor_1123, MetaCyc_GHCO_1149_MONOMER, Kkor_1692, MetaCyc_GHCO_1730_MONOMER, Kkor_1825, MetaCyc_GHCO_1866_MONOMER, Kkor_1438, MetaCyc_GHCO_1468_MONOMER, Kkor_0739, Kkor_2000, MetaCyc_GHCO_755_MONOMER, Kkor_0323, MetaCyc_GHCO_325_MONOMER, Kkor_1715, MetaCyc_GHCO_1755_MONOMER, Kkor_0878, MetaCyc_GHCO_894_MONOMER, Kkor_0413, MetaCyc_GHCO_415_MONOMER, Kkor_1872, MetaCyc_GHCO_1913_MONOMER

Subsystem: Aminoacyl-tRNA biosynthesis